Pathway: Homologous recombination - Campylobacter fetus subsp. testudinum 03-427
KEGG pathway camp03440
Organism: Campylobacter fetus subsp. testudinum 03-427 (Prokaryotes > Bacteria > Campylobacterota > Campylobacter)
Projected from a reference pathway through KEGG orthologs, so not all of it need apply to this organism.
Class: Genetic Information Processing > Replication and repair

Genes
recJ (CFT03427_1699): single-stranded DNA-specific exonuclease [K07462; EC 3.1.-.-]
ssb (CFT03427_1109): single-strand DNA binding protein [K03111]
recR (CFT03427_1114): recombination protein [K06187]
recA (CFT03427_0211): recombinase [K03553]
ruvA (CFT03427_0801): RuvABC resolvasome, subunit RuvA [K03550]
ruvB (CFT03427_0478): RuvABC resolvasome, subunit RuvB [K03551; EC 5.6.2.4]
ruvC (CFT03427_1761): RuvABC resolvasome, subunit RuvC [K01159; EC 3.1.21.10]
recG (CFT03427_0635): ATP-dependent DNA helicase [K03655; EC 5.6.2.4]
dnaE (CFT03427_1216): DNA polymerase III, alpha subunit [K02337; EC 2.7.7.7]
dnaN (CFT03427_0002): DNA polymerase III, beta subunit [K02338; EC 2.7.7.7]
dnaX (CFT03427_1386): DNA polymerase III, gamma and tau subunits [K02343; EC 2.7.7.7]
holA (CFT03427_1107): DNA polymerase III, delta subunit [K02340; EC 2.7.7.7]
holB (CFT03427_1091): DNA polymerase III, delta prime subunit [K02341; EC 2.7.7.7]
dnaQ (CFT03427_0863): DNA polymerase III, epsilon subunit [K02342; EC 2.7.7.7]
priA (CFT03427_0864): primosomal protein N' [K04066; EC 5.6.2.4]
